# Streptomycin biosynthesis - Erythrobacter sp. JK5
KEGG pathway eryt00521
Organism: Erythrobacter sp. JK5 (Prokaryotes > Bacteria > Alphaproteobacteria > Erythrobacter)
Projected from a reference pathway through KEGG orthologs, so not all of it need apply to this organism.
Class: Metabolism > Biosynthesis of other secondary metabolites

Streptomycin is an aminocyclitol-aminoglycoside antibiotic produced by Streptomyces griseus. Streptomycin consists of aminocyclitol (streptidine), 6-deoxyhexose (streptose), and N-methyl-L-glucosamine moieties, which are formed by independent biosynthetic pathways. All of the moieties are derived from D-glucose. The streptidine moiety is synthesized via myo-inositol, which is then oxidized at C-1 and transaminated to give scyllo-inosamine. After phosphorylation, the compound is transamidinated by arginine. The same procedure is repeated at the C-3 position. The streptose moiety is made from D-glucose via a dTDP-glucose pathway. The exact biosynthetic route for the N-methyl-L-glucosamine moiety is unknown, though the biosynthetic gene cluster have been proposed.

## dTDP-L-Rha biosynthesis, Glc-1P => dTDP-L-Rha (module M00793, complete in this genome)
Step 1: D-Glucose 1-phosphate => dTDP-glucose. dTTP + D-Glucose 1-phosphate <=> Diphosphate + dTDP-glucose (R02328, EC 2.7.7.24). Catalysed by glucose-1-phosphate thymidylyltransferase: rfbA (KDC96_15145).
Step 2: dTDP-glucose => dTDP-4-oxo-6-deoxy-D-glucose. dTDP-glucose <=> dTDP-4-oxo-6-deoxy-D-glucose + H2O (R06513, EC 4.2.1.46). Catalysed by dTDP-glucose 4,6-dehydratase: rfbB (KDC96_15160).
Step 3: dTDP-4-oxo-6-deoxy-D-glucose <=> dTDP-4-dehydro-beta-L-rhamnose (R06514, EC 5.1.3.13). Catalysed by dTDP-4-dehydrorhamnose 3,5-epimerase: rfbC (KDC96_15150).
Step 4: dTDP-4-dehydro-beta-L-rhamnose => dTDP-L-rhamnose. dTDP-L-rhamnose + NADP+ <=> dTDP-4-dehydro-beta-L-rhamnose + NADPH + H+ (R02777, EC 1.1.1.133). Catalysed by dTDP-4-dehydrorhamnose reductase: rfbD (KDC96_15155).

## Further reactions
1D-myo-Inositol 3-phosphate => myo-Inositol. 1D-myo-Inositol 3-phosphate + H2O <=> myo-Inositol + Orthophosphate (R01187, EC 3.1.3.25). Catalysed by myo-inositol-1(or 4)-monophosphatase: KDC96_05750, KDC96_13550.
D-Glucose => D-Glucose 6-phosphate. ATP + D-Glucose <=> ADP + D-Glucose 6-phosphate (R00299, EC 2.7.1.2). Catalysed by glucokinase: glk (KDC96_09640).

## Modules complete in this genome
dTDP-L-Rha biosynthesis, Glc-1P => dTDP-L-Rha (M00793)
